Vitamin B6 metabolism in an organism or community that the file does not name
Subsystem of AAA278O22_SEED_model (celawson87/reverseEcology), a genome-scale metabolic model of an organism or community that the file does not name. It holds 6 reactions and 5 genes.
The model file names no subsystems; reactions are grouped by the subsystem or pathway that their identifiers have in BiGG, VMH, KEGG or MetaCyc, so a group may be only a fragment of its pathway.

- H2O + 4-(Phosphonooxy)-threonine → 4-Hydroxy-L-threonine + H+ + Phosphate in the cytosol_0. O-Phospho-4-hydroxy-L-threonine phospho-lyase (adding water) (EC 4.2.3.1), encoded by kb|g.261686.CDS.123.
- H2O + Pyridoxamine phosphate + O2 → Pyridoxal phosphate + NH3 + H2O2 in the cytosol_0. Pyridoxamine-5'-phosphate:oxygen oxidoreductase (deaminating) (EC 1.4.3.5), encoded by kb|g.261686.CDS.551.
- D-Ribulose5-phosphate + Glyceraldehyde3-phosphate + L-Glutamine → 2 H+ + Pyridoxal phosphate + Phosphate + 3 H2O + L-Glutamate in the cytosol_0. rxn05144, encoded by kb|g.261686.CDS.967 or kb|g.261686.CDS.966.
- 4-(Phosphonooxy)-threonine + 2-Oxoglutarate ⇌ 2-Oxo-3-hydroxy-4-phosphobutanoate + L-Glutamate in the cytosol_0. O-Phospho-4-hydroxy-L-threonine:2-oxoglutarate aminotransferase (EC 2.6.1.52), encoded by kb|g.261686.CDS.550.
- O2 + Pyridoxine phosphate → Pyridoxal phosphate + H2O2 in the cytosol_0. Pyridoxine 5-phosphate:oxygen oxidoreductase (deaminating) (EC 1.4.3.5), encoded by kb|g.261686.CDS.551.
- H+ + 2-Amino-3-oxo-4-phosphonooxybutyrate → CO2 + 3-Amino-2-oxopropyl phosphate in the cytosol_0. rxn05116, encoded by unknown gene.